One subsystem of 483.52 (emmamglass/PATHGENN), a genome-scale metabolic model of Neisseria cinerea: 9 reactions and 7 genes.
The model file names no subsystems; reactions are grouped by the subsystem or pathway that their identifiers have in BiGG, VMH, KEGG or MetaCyc, so a group may be only a fragment of its pathway.
Gene identifiers with a prefix, such as mass:CR152_11255, appear to be sequence matches in KEGG and can belong to other species.

1. 1.4.3.5 (Plastidal)
   Pyridoxamine phosphate + H2O + O2 -> NH3 + Pyridoxal phosphate + H2O2  (cytosol)
   Genes: mass:CR152_11255 or ncz:NCTC10294_00594

2. Pyridoxine:oxygen oxidoreductase (deaminating), EC 1.1.3.12, 1.4.3.5
   Pyridoxol + O2 -> Pyridoxal + H2O2  (cytosol)
   Genes: mass:CR152_11255 or ncz:NCTC10294_00594

3. Pyridoxamine:oxygen oxidoreductase (deaminating), EC 1.4.3.5
   PM + H2O + O2 -> NH3 + H2O2 + Pyridoxal  (cytosol)
   Genes: mass:CR152_11255 or ncz:NCTC10294_00594

4. O-Phospho-4-hydroxy-L-threonine:2-oxoglutarate aminotransferase, EC 2.6.1.52
   4-(Phosphonooxy)-threonine + 2-Oxoglutarate <-> 2-Oxo-3-hydroxy-4-phosphobutanoate + L-Glutamate  (cytosol)
   Genes: ncz:NCTC10294_01103

5. O-Phospho-4-hydroxy-L-threonine phospho-lyase (adding water), EC 4.2.3.1
   H2O + 4-(Phosphonooxy)-threonine -> 4-Hydroxy-L-threonine + Phosphate  (cytosol)
   Genes: ncz:NCTC10294_00679

6. NAD-dependent threonine 4-phosphate dehydrogenase, EC 1.1.1.262
   NAD + 4-(Phosphonooxy)-threonine <-> 2-Amino-3-oxo-4-phosphonooxybutyrate + NADH + H+  (cytosol)
   Genes: ncz:NCTC10294_01714

7. rxn05116
   H+ + 2-Amino-3-oxo-4-phosphonooxybutyrate -> CO2 + 3-Amino-2-oxopropyl phosphate  (cytosol)
   Genes: ncz:NCTC10294_01714

8. pyridoxine 5'-phosphate synthase, EC 2.6.99.2
   3-Amino-2-oxopropyl phosphate + 1-deoxy-D-xylulose5-phosphate -> 2 H2O + Phosphate + H+ + Pyridoxine phosphate  (cytosol)
   Genes: ncz:NCTC10294_01249 or ctt:CtCNB1_0984

9. 1.4.3.5 (Plastidal)
   Pyridoxine phosphate + O2 -> Pyridoxal phosphate + H2O2  (cytosol)
   Genes: mass:CR152_11255 or ncz:NCTC10294_00594

Subsystem: Vitamin B6 metabolism